Organism: Mus musculus
Category: Metabolite Pathway / Metabolic

Reactions among these elements
1. PA(21:0/16:0) + Water => DG(21:0/16:0/0:0) + Phosphate; enzyme: Phosphatidate phosphatase (Lpin1)
2. DG(21:0/16:0/0:0) + Tridecanoyl-CoA => TG(21:0/16:0/13:0) + Coenzyme A; enzyme: Diacylglycerol O-acyltransferase
3. Dihydroxyacetone phosphate + NADH => Glycerol 3-phosphate + NAD; enzyme: Glycerol-3-phosphate dehydrogenase [NAD(+)], cytoplasmic (Gpd1)
4. Heneicosanoyl-CoA + Glycerol 3-phosphate => Coenzyme A + LysoPA(21:0/0:0); enzyme: Glycerol-3-phosphate acyltransferase (Gpam)

Proteins
Glycerol-3-phosphate dehydrogenase [NAD(+)], cytoplasmic (Gpd1, P13707); Glycerol-3-phosphate dehydrogenase [NAD(+)], cytoplasmic (Gpd1, Q5DTS5); Glycerol-3-phosphate acyltransferase; 1-acyl-sn-glycerol-3-phosphate acyltransferase

Genes in the diagram
Gpam, Agpat1, Lpin1, Dgat1

Metabolites
Coenzyme A; DG(21:0/16:0/0:0); Dihydroxyacetone phosphate; Glycerol 3-phosphate; Heneicosanoyl-CoA; Hydrogen Ion; LysoPA(21:0/0:0); NAD; NADH; PA(21:0/16:0); Phosphate; TG(21:0/16:0/13:0); Tridecanoyl-CoA; Water

Description
A triglyceride (TG, triacylglycerol, TAG, or triacylglyceride) is an ester derived from glycerol and three fatty acids. Triglycerides are the main constituents of body fat in humans and other animals, as well as vegetable fat. They are also present in the blood to enable the bidirectional transference of adipose fat and blood glucose from the liver, and are a major component of human skin oils. (Wikipedia) De novo biosynthesis of triglycerides is also known as the phosphatidic acid pathway, and it is mainly associated with the liver and adipose tissue. All membrane-localized enzymes are coloured dark green in the image. First, dihydroxyacetone phosphate (or glycerone phosphate) from glycolysis is used by the cytosolic enzyme glycerol-3-phosphate dehydrogenase [NAD(+)] to synthesize sn-glycerol 3-phosphate. Second, the mitochondrial outer membrane enzyme glycerol-3-phosphate acyltransferase esterifies an acyl-group to the sn-1 position of sn-glycerol 3-phosphate to form 1-acyl-sn-glycerol 3-phosphate (lysophosphatidic acid or LPA). The next three steps are localized to the endoplasmic reticulum membrane. The enzyme 1-acyl-sn-glycerol-3-phosphate acyltransferase converts LPA into phosphatidic acid (1,2-diacyl-sn-glycerol 3-phosphate) by esterifying an acyl-group to the sn-2 position of the glycerol backbone. Next, magnesium-dependent phosphatidate phosphatase catalyzes the conversion of phosphatidic acid into diacylglycerol. Last, the enzyme diacylglycerol O-acyltransferase synthesizes triacylglycerol from diacylglycerol and a fatty acyl-CoA.

References
PMID 3027100, PMID 3755721, PMID 3015943, PMID 1721057, PMID 16682971, PMID 16141072, PMID 9299423, PMID 14656967, PMID 15367102, PMID 11792863, PMID 11138012, PMID 9789033

Pathway: De Novo Triacylglycerol Biosynthesis TG(21:0/16:0/13:0) (SMP0139192)